One subsystem of 1655.52 (emmamglass/PATHGENN), a genome-scale metabolic model of Actinomyces naeslundii: 3 reactions and 1 gene.
The model file names no subsystems; reactions are grouped by the subsystem or pathway that their identifiers have in BiGG, VMH, KEGG or MetaCyc, so a group may be only a fragment of its pathway.
The model names genes by KEGG entries, such as cts:Ctha_1271. These are probably homologs, not this organism's own genes.

- NADPH + H+ + Geranylgeranyl diphosphate <=> Dihydrogeranylgeranyl diphosphate + NADP in the cytosol. RXN-7658 (EC 1.3.1.-), encoded by cts:Ctha_1271.
- NADPH + H+ + Dihydrogeranylgeranyl diphosphate <=> NADP + Tetrahydrogeranylgeranyl diphosphate in the cytosol. RXN-7659 (EC 1.3.1.-), encoded by cts:Ctha_1271.
- Tetrahydrogeranylgeranyl diphosphate + NADPH + H+ <=> NADP + Phytyl diphosphate in the cytosol. RXN-7660 (EC 1.3.1.-), encoded by cts:Ctha_1271.

Subsystem: phytyl diphosphate biosynthesis